One subsystem of Andres (Talon-Jost/SynCom), a genome-scale metabolic model of an organism or community that the file does not name: 6 reactions and 5 genes.

- H2O + Cystathionine => NH3 + 2-Oxobutyrate + L-Cysteine in the cytosol. L-cystathionine cysteine-lyase (deaminating; 2-oxobutanoate-forming) (EC 4.4.1.1, 4.2.1.15), encoded by gnl_DSMZ_unitig_0_quiver_consensus_2224877_2225908 or gnl_DSMZ_unitig_0_quiver_consensus_4082513_4083709 or gnl_DSMZ_unitig_0_quiver_consensus_586561_585299.
- H2O + L-Cysteine => H+ + Pyruvate + NH3 + H2S in the cytosol. L-Cysteine hydrogen-sulfide-lyase (deaminating; pyruvate-forming) (EC 4.4.1.13, 4.4.1.6, 4.4.1.8), encoded by gnl_DSMZ_unitig_0_quiver_consensus_2224877_2225908 or gnl_DSMZ_unitig_0_quiver_consensus_4082513_4083709 or gnl_DSMZ_unitig_0_quiver_consensus_586561_585299.
- H2O + L-Cystine <=> Pyruvate + NH3 + Thiocysteine in the cytosol. L-Cystine L-Cysteine-lyase (deaminating) (EC 4.4.1.13, 4.4.1.6, 4.4.1.8), encoded by gnl_DSMZ_unitig_0_quiver_consensus_2224877_2225908 or gnl_DSMZ_unitig_0_quiver_consensus_4082513_4083709 or gnl_DSMZ_unitig_0_quiver_consensus_586561_585299.
- H2O + Selenomethionine <=> NH3 + 2-Oxobutyrate + Methaneselenol in the cytosol. Selenomethionine methanethiol-lyase (deaminating) (EC 4.4.1.11), encoded by gnl_DSMZ_unitig_0_quiver_consensus_2224763_2225905 or gnl_DSMZ_unitig_0_quiver_consensus_4082513_4083709 or gnl_DSMZ_unitig_0_quiver_consensus_586552_585299.
- H2O + Selenocystathionine <=> NH3 + 2-Oxobutyrate + Selenocysteine in the cytosol. Selenocystathionine Lysteine-lyase (deaminating) (EC 4.4.1.1, 4.2.1.15), encoded by gnl_DSMZ_unitig_0_quiver_consensus_2224877_2225908 or gnl_DSMZ_unitig_0_quiver_consensus_4082513_4083709 or gnl_DSMZ_unitig_0_quiver_consensus_586561_585299.
- H2O + 2-Aminobut-2-enoate => NH3 + 2-Oxobutyrate in the cytosol. 2-Aminobut-2-enoate aminohydrolase (spontaneous) (EC 4.4.1.2), encoded by gnl_DSMZ_unitig_0_quiver_consensus_2224763_2225905 or gnl_DSMZ_unitig_0_quiver_consensus_4082513_4083709 or gnl_DSMZ_unitig_0_quiver_consensus_586552_585299.

Subsystem: L-cysteine biosynthesis III (from L-homocysteine)